One subsystem of AGORA2 Staphylococcus aureus subsp aureus NN50, a genome-scale metabolic model of Staphylococcus aureus subsp aureus NN50, version 2.01: 10 reactions and 10 genes.

1. glutamate-1-semialdehyde aminotransferase, EC 5.4.3.8
   L-Glutamate 1-semialdehyde <=> 5-Amino-4-oxopentanoate  (cytosol)
   Genes: NN50_RS09865 or NN50_RS00020
   MetaNetX MNXR2422

2. Porphobilinogen Synthase, EC 4.2.1.24
   2 5-Amino-4-oxopentanoate => 2 H2O + H+ + Porphobilinogen  (cytosol)
   Genes: NN50_RS09870
   Rhea 24067; KEGG R00036; MetaNetX MNXR103095

3. Hydroxymethylbilane Synthase, EC 2.5.1.61, 4.3.1.8
   H2O + 4 Porphobilinogen => Hydroxymethylbilane + 4 Ammonium  (cytosol)
   Genes: NN50_RS09880
   Rhea 13188; KEGG R00084; MetaNetX MNXR100658

4. Uroporphyrinogen-Iii Synthase, EC 4.2.1.75
   Hydroxymethylbilane => H2O + Uroporphyrinogen III  (cytosol)
   Genes: NN50_RS09875
   KEGG R03165; MetaNetX MNXR105139

5. Uroporphyrinogen Decarboxylase (Uroporphyrinogen Iii), EC 4.1.1.37
   4 H+ + Uroporphyrinogen III => 4 CO2 + Coproporphyrinogen III  (cytosol)
   Genes: NN50_RS08230
   KEGG R03197; MetaNetX MNXR105140

6. Coproporphyrinogen Oxidase (O2 Required), EC 1.3.3.3
   Coproporphyrinogen III + 2 H+ + O2 => 2 CO2 + 2 H2O + Protoporphyrinogen IX  (cytosol)
   Genes: NN50_RS09470
   Rhea 18260; KEGG R03220; MetaNetX MNXR96880

7. protoporphyrin hydrolase, EC 1.3.3.4
   3 O2 + 2 Protoporphyrinogen IX => 6 H2O + 2 Protoporphyrin  (cytosol)
   Genes: NN50_RS08240
   MetaNetX MNXR69777

8. Ferrochelatase, Cytosol
   Fe2+ + Protoporphyrin => 2 H+ + Protoheme  (cytosol)
   Genes: NN50_RS08235
   MetaNetX MNXR70157

9. Heme O synthase, EC 2.5.1.-
   Farnesyl diphosphate + H2O + Protoheme => Heme O + Diphosphate  (cytosol)
   Genes: NN50_RS03400
   MetaNetX MNXR83103

10. uroporphyrinogen decarboxylase (uroporphyrinogen I), EC 4.1.1.37
   UroporphyrinogenI + 4 H+ => 4 CO2 + Coproporphyrinogen I  (cytosol)
   Genes: NN50_RS08230
   MetaNetX MNXR5289

Genes: NN50_RS09470, NN50_RS08235, NN50_RS09865, NN50_RS00020, NN50_RS03400, NN50_RS09880, NN50_RS09870, NN50_RS08240, NN50_RS09875, NN50_RS08230

Subsystem: Heme synthesis